AGORA2 Bifidobacterium longum NCC2705: Urea cycle
Organism: Bifidobacterium longum NCC2705
5 reactions and 4 genes.

- Acetyl-CoA + L-glutamate → N-acetyl-L-glutamate(2-) + CoA + H+ in the cytosol. N-acetylglutamate synthase (EC 2.3.1.1), encoded by 206672.9.770_19_1.peg or 206672.9.770_19_1.peg. MetaNetX MNXR30582.
- N(2)-acetyl-L-ornithine + H2O ⇌ Acetate + Ornithine in the cytosol. Acetylornithine deacetylase, reversible (EC 3.5.1.14, 3.5.1.16), encoded by 206672.9.768_8.peg. MetaNetX MNXR30607.
- Carbamoyl phosphate + Ornithine ⇌ L-citrulline + H+ + phosphate in the cytosol. ornithine carbamoyltransferase (EC 2.1.3.3), encoded by 206672.9.767_21.peg. MetaNetX MNXR51003.
- 2-acetamido-5-oxopentanoate + NADP+ + phosphate ⇌ N-acetyl-L-gamma-glutamyl phosphate(3-) + H+ + NADPH in the cytosol. N-acetyl-g-glutamyl-phosphate reductase (EC 1.2.1.38), encoded by 206672.9.769_5.peg. MetaNetX MNXR571.
- L-Glutamate 5-semialdehyde → 1-Pyrroline-5-carboxylate + H2O + H+ in the cytosol. L-Glutamate 5-Semialdehyde Dehydratase (Spontaneous), no gene assigned. Rhea 28237; KEGG R03314; MetaNetX MNXR99897.

Genes: 206672.9.770_19_1.peg, 206672.9.768_8.peg, 206672.9.769_5.peg, 206672.9.767_21.peg